A KEGG organism pathway
Organism: Leminorella grimontii (Prokaryotes > Bacteria > Enterobacteria > Leminorella)
Derived from the reference map by orthology, which does not show that the pathway is active here.
Only part of this genome's gene assignments is listed here. (part 1 of 2)

[Reaction sequence 1]
(1) L-Glutamate <=> L-Glutamyl-tRNA(Glu). tRNA(Glu) + L-Glutamate + ATP <=> L-Glutamyl-tRNA(Glu) + Diphosphate + AMP (R05578, EC 6.1.1.17). Catalysed by glutamyl-tRNA synthetase: gltX (V8L73_05430).
(2) L-Glutamyl-tRNA(Glu) <=> (S)-4-Amino-5-oxopentanoate. L-Glutamyl-tRNA(Glu) + NADPH + H+ <=> (S)-4-Amino-5-oxopentanoate + tRNA(Glu) + NADP+ (R04109, EC 1.2.1.70). Catalysed by glutamyl-tRNA reductase: hemA (V8L73_08395).
(3) (S)-4-Amino-5-oxopentanoate <=> 5-Aminolevulinate. 5-Aminolevulinate <=> (S)-4-Amino-5-oxopentanoate (R02272, EC 5.4.3.8). Catalysed by glutamate-1-semialdehyde 2,1-aminomutase: hemL (V8L73_13640).
(4) 5-Aminolevulinate <=> Porphobilinogen. 2 5-Aminolevulinate <=> Porphobilinogen + 2 H2O (R00036, EC 4.2.1.24). Catalysed by porphobilinogen synthase: hemB (V8L73_01560).
(5) Porphobilinogen <=> Hydroxymethylbilane. 4 Porphobilinogen + H2O <=> Hydroxymethylbilane + 4 Ammonia (R00084, EC 2.5.1.61). Catalysed by hydroxymethylbilane synthase: hemC (V8L73_18915).
(6) Hydroxymethylbilane <=> Uroporphyrinogen III. Hydroxymethylbilane <=> Uroporphyrinogen III + H2O (R03165, EC 4.2.1.75). Catalysed by uroporphyrinogen-III synthase: hemD (V8L73_18920).
(7) Uroporphyrinogen III <=> Coproporphyrinogen III. Uroporphyrinogen III <=> Coproporphyrinogen III + 4 CO2 (R03197, EC 4.1.1.37). Catalysed by uroporphyrinogen decarboxylase: hemE (V8L73_02395).
(8) Coproporphyrinogen III <=> Protoporphyrinogen IX. Coproporphyrinogen III + 2 S-Adenosyl-L-methionine <=> Protoporphyrinogen IX + 2 CO2 + 2 L-Methionine + 2 5'-Deoxyadenosine (R06895, EC 1.3.98.3). Catalysed by oxygen-independent coproporphyrinogen III oxidase: hemN (V8L73_00355).
(9) Protoporphyrinogen IX <=> Protoporphyrin. Protoporphyrinogen IX + 3 Quinone <=> Protoporphyrin + 3 Hydroquinone (R09489, EC 1.3.5.3). Catalysed by menaquinone-dependent protoporphyrinogen oxidase: hemG (V8L73_18775).
(10) Protoporphyrin <=> Heme. Protoporphyrin + Fe2+ <=> Heme + 2 H+ (R00310, EC 4.98.1.1). Catalysed by protoporphyrin/coproporphyrin ferrochelatase: hemH (V8L73_06510).

[Reaction sequence 2 (genes listed for only part of it)]
(1) 5-Phospho-alpha-D-ribose 1-diphosphate <=> 1-(5-Phospho-D-ribosyl)-ATP. 1-(5-Phospho-D-ribosyl)-ATP + Diphosphate <=> ATP + 5-Phospho-alpha-D-ribose 1-diphosphate (R01071, EC 2.4.2.17). Catalysed by ATP phosphoribosyltransferase: hisG (V8L73_11030).
(2) 1-(5-Phospho-D-ribosyl)-ATP <=> Phosphoribosyl-AMP. 1-(5-Phospho-D-ribosyl)-ATP + H2O <=> Phosphoribosyl-AMP + Diphosphate (R04035, EC 3.6.1.31). Catalysed by phosphoribosyl-AMP cyclohydrolase / phosphoribosyl-ATP pyrophosphohydrolase: hisIE (V8L73_11065).
(3) Phosphoribosyl-AMP <=> 5-(5-Phospho-D-ribosylaminoformimino)-1-(5-phosphoribosyl)-imidazole-4-carboxamide. Phosphoribosyl-AMP + H2O <=> 5-(5-Phospho-D-ribosylaminoformimino)-1-(5-phosphoribosyl)-imidazole-4-carboxamide (R04037, EC 3.5.4.19). Catalysed by phosphoribosyl-AMP cyclohydrolase / phosphoribosyl-ATP pyrophosphohydrolase: hisIE.
(4) 5-(5-Phospho-D-ribosylaminoformimino)-1-(5-phosphoribosyl)-imidazole-4-carboxamide <=> N-(5'-Phospho-D-1'-ribulosylformimino)-5-amino-1-(5''-phospho-D-ribosyl)-4-imidazolecarboxamide (R04640, EC 5.3.1.16). Catalysed by phosphoribosylformimino-5-aminoimidazole carboxamide ribotide isomerase: hisA (V8L73_11055).
(5) N-(5'-Phospho-D-1'-ribulosylformimino)-5-amino-1-(5''-phospho-D-ribosyl)-4-imidazolecarboxamide <=> D-erythro-1-(Imidazol-4-yl)glycerol 3-phosphate. N-(5'-Phospho-D-1'-ribulosylformimino)-5-amino-1-(5''-phospho-D-ribosyl)-4-imidazolecarboxamide + L-Glutamine <=> D-erythro-1-(Imidazol-4-yl)glycerol 3-phosphate + 1-(5'-Phosphoribosyl)-5-amino-4-imidazolecarboxamide + L-Glutamate (R04558, EC 4.3.2.10). Catalysed by imidazole glycerol-phosphate synthase subunit HisF: hisF (V8L73_11060); imidazole glycerol-phosphate synthase subunit HisH: hisH (V8L73_11050).
(6) D-erythro-1-(Imidazol-4-yl)glycerol 3-phosphate <=> 3-(Imidazol-4-yl)-2-oxopropyl phosphate. D-erythro-1-(Imidazol-4-yl)glycerol 3-phosphate <=> 3-(Imidazol-4-yl)-2-oxopropyl phosphate + H2O (R03457, EC 4.2.1.19). Catalysed by imidazoleglycerol-phosphate dehydratase / histidinol-phosphatase: hisB (V8L73_11045).
(7) 3-(Imidazol-4-yl)-2-oxopropyl phosphate <=> L-Histidinol phosphate. Reaction R03243.
(8) L-Histidinol phosphate <=> L-Histidinol. L-Histidinol phosphate + H2O <=> L-Histidinol + Orthophosphate (R03013, EC 3.1.3.15). Catalysed by imidazoleglycerol-phosphate dehydratase / histidinol-phosphatase: hisB.
(9) L-Histidinol <=> L-Histidinal. L-Histidinol + NAD+ <=> L-Histidinal + NADH + H+ (R03012, EC 1.1.1.23). Catalysed by histidinol dehydrogenase: hisD (V8L73_11035).
(10) L-Histidinal <=> L-Histidine. L-Histidinal + H2O + NAD+ <=> L-Histidine + NADH + H+ (R01163, EC 1.1.1.23). Catalysed by histidinol dehydrogenase: hisD.

[Reaction sequence 3]
(1) Chorismate <=> 4-Hydroxybenzoate. 4-Hydroxybenzoate + Pyruvate <=> Chorismate (R01302, EC 4.1.3.40). Catalysed by chorismate lyase: ubiC (V8L73_02520).
(2) 4-Hydroxybenzoate + all-trans-Polyprenyl diphosphate <=> 4-Hydroxy-3-polyprenylbenzoate. all-trans-Polyprenyl diphosphate + 4-Hydroxybenzoate <=> 4-Hydroxy-3-polyprenylbenzoate + Diphosphate (R05000, EC 2.5.1.39). Catalysed by 4-hydroxybenzoate polyprenyltransferase: ubiA (V8L73_02525).
(3) 4-Hydroxy-3-polyprenylbenzoate <=> 2-Polyprenylphenol. 2-Polyprenylphenol + CO2 <=> 4-Hydroxy-3-polyprenylbenzoate (R04985, EC 4.1.1.98). Catalysed by 4-hydroxy-3-polyprenylbenzoate decarboxylase: ubiD (V8L73_01575).
(4) 2-Polyprenylphenol <=> 2-Polyprenyl-6-hydroxyphenol. 2-Polyprenylphenol + NADPH + H+ + Oxygen <=> 2-Polyprenyl-6-hydroxyphenol + NADP+ + H2O (R08768, EC 1.14.13.240). Catalysed by 2-polyprenylphenol 6-hydroxylase: ubiI (V8L73_03140).
(5) 2-Polyprenyl-6-hydroxyphenol <=> 2-Polyprenyl-6-methoxyphenol. 2-Polyprenyl-6-hydroxyphenol + S-Adenosyl-L-methionine <=> 2-Polyprenyl-6-methoxyphenol + S-Adenosyl-L-homocysteine (R08769, EC 2.1.1.222). Catalysed by 2-polyprenyl-6-hydroxyphenyl methylase / 3-demethylubiquinone-9 3-methyltransferase: ubiG (V8L73_07105).
(6) 2-Polyprenyl-6-methoxyphenol <=> 2-Methoxy-6-all-trans-polyprenyl-1,4-benzoquinol. 2-Polyprenyl-6-methoxyphenol + Oxygen <=> 2-Methoxy-6-all-trans-polyprenyl-1,4-benzoquinol + H2O (R12658, EC 1.14.13.-). Catalysed by 2-octaprenyl-6-methoxyphenol hydroxylase: ubiH (V8L73_03135).
(7) 2-Methoxy-6-all-trans-polyprenyl-1,4-benzoquinol <=> 5-Methoxy-2-methyl-3-(all-trans-polyprenyl)benzene-1,4-diol. S-Adenosyl-L-methionine + 2-Methoxy-6-all-trans-polyprenyl-1,4-benzoquinol <=> S-Adenosyl-L-homocysteine + 5-Methoxy-2-methyl-3-(all-trans-polyprenyl)benzene-1,4-diol (R09737, EC 2.1.1.201). Catalysed by demethylmenaquinone methyltransferase / 2-methoxy-6-polyprenyl-1,4-benzoquinol methylase: ubiE (V8L73_01525).
(8) 5-Methoxy-2-methyl-3-(all-trans-polyprenyl)benzene-1,4-diol <=> 3-Demethylubiquinol. 5-Methoxy-2-methyl-3-(all-trans-polyprenyl)benzene-1,4-diol + Reduced acceptor + Oxygen <=> 3-Demethylubiquinol + Acceptor + H2O (R12067, EC 1.14.99.60). Catalysed by 3-demethoxyubiquinol 3-hydroxylase: ubiF (V8L73_11990).
(9) 3-Demethylubiquinol <=> Ubiquinol. S-Adenosyl-L-methionine + 3-Demethylubiquinol <=> S-Adenosyl-L-homocysteine + Ubiquinol (R12657, EC 2.1.1.64). Catalysed by 2-polyprenyl-6-hydroxyphenyl methylase / 3-demethylubiquinone-9 3-methyltransferase: ubiG.

[Reaction sequence 4 (genes listed for only part of it)]
(1) Pyruvate <=> (S)-2-Acetolactate. (S)-2-Acetolactate + CO2 <=> 2 Pyruvate (R00226, EC 2.2.1.6). Catalysed by acetolactate synthase I/III small subunit: ilvN (V8L73_09685), ilvN (V8L73_13940); acetolactate synthase II small subunit: ilvM (V8L73_19090).
(2) (S)-2-Acetolactate <=> 3-Hydroxy-3-methyl-2-oxobutanoic acid (R05071, EC 1.1.1.86). Catalysed by ketol-acid reductoisomerase: ilvC (V8L73_19055).
(3) 3-Hydroxy-3-methyl-2-oxobutanoic acid <=> (R)-2,3-Dihydroxy-3-methylbutanoate. (R)-2,3-Dihydroxy-3-methylbutanoate + NADP+ <=> 3-Hydroxy-3-methyl-2-oxobutanoic acid + NADPH + H+ (R04440, EC 1.1.1.86). Catalysed by ketol-acid reductoisomerase: ilvC.
  Alternative to steps 2-3: (S)-2-Acetolactate => (R)-2,3-Dihydroxy-3-methylbutanoate. (R)-2,3-Dihydroxy-3-methylbutanoate + NADP+ <=> (S)-2-Acetolactate + NADPH + H+ (R04439, EC 1.1.1.86). Catalysed by ketol-acid reductoisomerase: ilvC.
(4) (R)-2,3-Dihydroxy-3-methylbutanoate <=> 3-Methyl-2-oxobutanoic acid. (R)-2,3-Dihydroxy-3-methylbutanoate <=> 3-Methyl-2-oxobutanoic acid + H2O (R04441, EC 4.2.1.9). Catalysed by dihydroxy-acid dehydratase: ilvD (V8L73_11400), ilvD (V8L73_19080).
(5) 3-Methyl-2-oxobutanoic acid <=> L-Valine. Reaction R01214.
(6) New starting compound: 2-Oxobutanoate <=> (S)-2-Aceto-2-hydroxybutanoate. Pyruvate + 2-Oxobutanoate <=> (S)-2-Aceto-2-hydroxybutanoate + CO2 (R08648, EC 2.2.1.6). Catalysed by acetolactate synthase I/III small subunit: ilvN; acetolactate synthase II small subunit: ilvM.
(7) (S)-2-Aceto-2-hydroxybutanoate <=> (R)-3-Hydroxy-3-methyl-2-oxopentanoate (R05069, EC 1.1.1.86). Catalysed by ketol-acid reductoisomerase: ilvC.
(8) (R)-3-Hydroxy-3-methyl-2-oxopentanoate <=> (R)-2,3-Dihydroxy-3-methylpentanoate. (R)-2,3-Dihydroxy-3-methylpentanoate + NADP+ <=> (R)-3-Hydroxy-3-methyl-2-oxopentanoate + NADPH + H+ (R05068, EC 1.1.1.86). Catalysed by ketol-acid reductoisomerase: ilvC.
(9) (R)-2,3-Dihydroxy-3-methylpentanoate <=> (S)-3-Methyl-2-oxopentanoic acid. (R)-2,3-Dihydroxy-3-methylpentanoate <=> (S)-3-Methyl-2-oxopentanoic acid + H2O (R05070, EC 4.2.1.9). Catalysed by dihydroxy-acid dehydratase: ilvD.
(10) (S)-3-Methyl-2-oxopentanoic acid <=> L-Isoleucine. Reaction R02199.

[Reaction sequence 5]
(1) L-Glutamyl-tRNA(Glu) <=> (S)-4-Amino-5-oxopentanoate. Reaction R04109 (hemA), as in step 2 of reaction sequence 1.
(2) (S)-4-Amino-5-oxopentanoate <=> 5-Aminolevulinate. Reaction R02272 (hemL), as in step 3 of reaction sequence 1.
(3) 5-Aminolevulinate <=> Porphobilinogen. Reaction R00036 (hemB), as in step 4 of reaction sequence 1.
(4) Porphobilinogen <=> Hydroxymethylbilane. Reaction R00084 (hemC), as in step 5 of reaction sequence 1.
(5) Hydroxymethylbilane <=> Uroporphyrinogen III. Reaction R03165 (hemD), as in step 6 of reaction sequence 1.
(6) Uroporphyrinogen III <=> Precorrin 2. 2 S-Adenosyl-L-methionine + Uroporphyrinogen III <=> 2 S-Adenosyl-L-homocysteine + Precorrin 2 (R03194, EC 2.1.1.107). Catalysed by uroporphyrin-III C-methyltransferase / precorrin-2 dehydrogenase / sirohydrochlorin ferrochelatase: cysG (V8L73_06635); uroporphyrin-III C-methyltransferase: hemX (V8L73_18925).
(7) Precorrin 2 <=> Sirohydrochlorin. Precorrin 2 + NAD+ <=> Sirohydrochlorin + NADH + H+ (R03947, EC 1.3.1.76). Catalysed by uroporphyrin-III C-methyltransferase / precorrin-2 dehydrogenase / sirohydrochlorin ferrochelatase: cysG.
(8) Sirohydrochlorin <=> Siroheme. Siroheme + 2 H+ <=> Fe2+ + Sirohydrochlorin (R02864, EC 4.99.1.4). Catalysed by uroporphyrin-III C-methyltransferase / precorrin-2 dehydrogenase / sirohydrochlorin ferrochelatase: cysG.

[Reaction sequence 6 (genes listed for only part of it)]
(1) Chorismate <=> Isochorismate (R01717, EC 5.4.4.2). Catalysed by menaquinone-specific isochorismate synthase: menF (V8L73_06920).
(2) Isochorismate <=> 2-Succinyl-5-enolpyruvyl-6-hydroxy-3-cyclohexene-1-carboxylate. Isochorismate + 2-Oxoglutarate <=> 2-Succinyl-5-enolpyruvyl-6-hydroxy-3-cyclohexene-1-carboxylate + CO2 (R08165, EC 2.2.1.9). Catalysed by 2-succinyl-5-enolpyruvyl-6-hydroxy-3-cyclohexene-1-carboxylate synthase: menD (V8L73_06965).
(3) 2-Succinyl-5-enolpyruvyl-6-hydroxy-3-cyclohexene-1-carboxylate <=> (1R,6R)-6-Hydroxy-2-succinylcyclohexa-2,4-diene-1-carboxylate. 2-Succinyl-5-enolpyruvyl-6-hydroxy-3-cyclohexene-1-carboxylate <=> (1R,6R)-6-Hydroxy-2-succinylcyclohexa-2,4-diene-1-carboxylate + Pyruvate (R08166, EC 4.2.99.20). Catalysed by 2-succinyl-6-hydroxy-2,4-cyclohexadiene-1-carboxylate synthase: menH (V8L73_06970).
(4) (1R,6R)-6-Hydroxy-2-succinylcyclohexa-2,4-diene-1-carboxylate <=> 2-Succinylbenzoate. 2-Succinylbenzoate + H2O <=> (1R,6R)-6-Hydroxy-2-succinylcyclohexa-2,4-diene-1-carboxylate (R04031, EC 4.2.1.113). Catalysed by o-succinylbenzoate synthase: menC (V8L73_06980).
(5) 2-Succinylbenzoate <=> 2-Succinylbenzoyl-CoA. ATP + 2-Succinylbenzoate + CoA <=> AMP + Diphosphate + 2-Succinylbenzoyl-CoA (R04030, EC 6.2.1.26). Catalysed by o-succinylbenzoate---CoA ligase: menE (V8L73_06985).
(6) 2-Succinylbenzoyl-CoA <=> 1,4-Dihydroxy-2-naphthoyl-CoA. 2-Succinylbenzoyl-CoA <=> 1,4-Dihydroxy-2-naphthoyl-CoA + H2O (R07263, EC 4.1.3.36). Catalysed by naphthoate synthase: menB (V8L73_06975).
(7) 1,4-Dihydroxy-2-naphthoyl-CoA <=> 1,4-Dihydroxy-2-naphthoate. Reaction R07262.
(8) 1,4-Dihydroxy-2-naphthoate + all-trans-Polyprenyl diphosphate <=> Demethylmenaquinol. Reaction R10757.
(9) Demethylmenaquinol <=> Menaquinol. Demethylmenaquinol + S-Adenosyl-L-methionine <=> Menaquinol + S-Adenosyl-L-homocysteine (R09736, EC 2.1.1.163). Catalysed by demethylmenaquinone methyltransferase / 2-methoxy-6-polyprenyl-1,4-benzoquinol methylase: ubiE.

[Reaction sequence 7 (genes listed for only part of it)]
(1) Phosphoenolpyruvate + D-Erythrose 4-phosphate <=> 2-Dehydro-3-deoxy-D-arabino-heptonate 7-phosphate. Reaction R01826.
(2) 2-Dehydro-3-deoxy-D-arabino-heptonate 7-phosphate <=> 3-Dehydroquinate. 2-Dehydro-3-deoxy-D-arabino-heptonate 7-phosphate <=> 3-Dehydroquinate + Orthophosphate (R03083, EC 4.2.3.4). Catalysed by 3-dehydroquinate synthase: aroB (V8L73_01860).
(3) 3-Dehydroquinate <=> 3-Dehydroshikimate. 3-Dehydroquinate <=> 3-Dehydroshikimate + H2O (R03084, EC 4.2.1.10). Catalysed by 3-dehydroquinate dehydratase II: aroQ (V8L73_15455).
(4) 3-Dehydroshikimate <=> Shikimate. Shikimate + NADP+ <=> 3-Dehydroshikimate + NADPH + H+ (R02413, EC 1.1.1.25). Catalysed by shikimate dehydrogenase: aroE (V8L73_02310).
(5) Shikimate <=> Shikimate 3-phosphate. ATP + Shikimate <=> ADP + Shikimate 3-phosphate (R02412, EC 2.7.1.71). Catalysed by shikimate kinase: aroK (V8L73_01855).
(6) Shikimate 3-phosphate <=> 5-O-(1-Carboxyvinyl)-3-phosphoshikimate. Phosphoenolpyruvate + Shikimate 3-phosphate <=> Orthophosphate + 5-O-(1-Carboxyvinyl)-3-phosphoshikimate (R03460, EC 2.5.1.19). Catalysed by 3-phosphoshikimate 1-carboxyvinyltransferase: aroA (V8L73_07680).
(7) 5-O-(1-Carboxyvinyl)-3-phosphoshikimate <=> Chorismate. 5-O-(1-Carboxyvinyl)-3-phosphoshikimate <=> Chorismate + Orthophosphate (R01714, EC 4.2.3.5). Catalysed by chorismate synthase: aroC (V8L73_06300).

[Reaction sequence 8 (genes listed for only part of it)]
(1) GTP <=> 2,5-Diamino-6-(5-phospho-D-ribosylamino)pyrimidin-4(3H)-one. GTP + 4 H2O <=> Formate + 2,5-Diamino-6-(5-phospho-D-ribosylamino)pyrimidin-4(3H)-one + 2 Orthophosphate (R00425, EC 3.5.4.25). Catalysed by GTP cyclohydrolase II: ribA (V8L73_10520).
(2) 2,5-Diamino-6-(5-phospho-D-ribosylamino)pyrimidin-4(3H)-one <=> 5-Amino-6-(5'-phosphoribosylamino)uracil. 2,5-Diamino-6-(5-phospho-D-ribosylamino)pyrimidin-4(3H)-one + H2O <=> 5-Amino-6-(5'-phosphoribosylamino)uracil + Ammonia (R03459, EC 3.5.4.26). Catalysed by diaminohydroxyphosphoribosylaminopyrimidine deaminase / 5-amino-6-(5-phosphoribosylamino)uracil reductase: ribD (V8L73_12775).
(3) 5-Amino-6-(5'-phosphoribosylamino)uracil <=> 5-Amino-6-(5'-phospho-D-ribitylamino)uracil. 5-Amino-6-(5'-phospho-D-ribitylamino)uracil + NADP+ <=> 5-Amino-6-(5'-phosphoribosylamino)uracil + NADPH + H+ (R03458, EC 1.1.1.193). Catalysed by diaminohydroxyphosphoribosylaminopyrimidine deaminase / 5-amino-6-(5-phosphoribosylamino)uracil reductase: ribD.
(4) 5-Amino-6-(5'-phospho-D-ribitylamino)uracil <=> 5-Amino-6-(1-D-ribitylamino)uracil. 5-Amino-6-(5'-phospho-D-ribitylamino)uracil + H2O <=> 5-Amino-6-(1-D-ribitylamino)uracil + Orthophosphate (R07280, EC 3.1.3.104). Catalysed by FMN hydrolase / 5-amino-6-(5-phospho-D-ribitylamino)uracil phosphatase: yigB (V8L73_18870).
(5) New starting compound: D-Ribulose 5-phosphate <=> L-3,4-Dihydroxybutan-2-one 4-phosphate. D-Ribulose 5-phosphate <=> L-3,4-Dihydroxybutan-2-one 4-phosphate + Formate (R07281, EC 4.1.99.12). Catalysed by 3,4-dihydroxy 2-butanone 4-phosphate synthase: ribB (V8L73_14565).
(6) 5-Amino-6-(1-D-ribitylamino)uracil + L-3,4-Dihydroxybutan-2-one 4-phosphate <=> 6,7-Dimethyl-8-(D-ribityl)lumazine. 5-Amino-6-(1-D-ribitylamino)uracil + L-3,4-Dihydroxybutan-2-one 4-phosphate <=> 6,7-Dimethyl-8-(D-ribityl)lumazine + 2 H2O + Orthophosphate (R04457, EC 2.5.1.78). Catalysed by 6,7-dimethyl-8-ribityllumazine synthase: ribE (V8L73_12770).
(7) 6,7-Dimethyl-8-(D-ribityl)lumazine <=> Riboflavin. Reaction R00066.
(8) Riboflavin <=> FMN. Reaction R00549.
(9) FMN <=> FAD. Reaction R00161.

[Reaction sequence 9 (genes listed for only part of it)]
(1) L-Valine <=> 3-Methyl-2-oxobutanoic acid. Reaction R01214.
(2) 3-Methyl-2-oxobutanoic acid <=> 2-Dehydropantoate. 5,10-Methylenetetrahydrofolate + 3-Methyl-2-oxobutanoic acid + H2O <=> Tetrahydrofolate + 2-Dehydropantoate (R01226, EC 2.1.2.11). Catalysed by 3-methyl-2-oxobutanoate hydroxymethyltransferase: panB (V8L73_04175).
(3) 2-Dehydropantoate <=> (R)-Pantoate. (R)-Pantoate + NADP+ <=> 2-Dehydropantoate + NADPH + H+ (R02472, EC 1.1.1.169). Catalysed by 2-dehydropantoate 2-reductase: panE (V8L73_02730).
(4) New starting compound: L-Aspartate <=> beta-Alanine. L-Aspartate <=> beta-Alanine + CO2 (R00489, EC 4.1.1.11). Catalysed by aspartate 1-decarboxylase: panD (V8L73_04180).
(5) (R)-Pantoate + beta-Alanine <=> Pantothenate. ATP + (R)-Pantoate + beta-Alanine <=> AMP + Diphosphate + Pantothenate (R02473, EC 6.3.2.1). Catalysed by pantoate--beta-alanine ligase: panC (V8L73_08260).

[Reaction sequence 10]
(1) 3-Methyl-2-oxobutanoic acid + Acetyl-CoA <=> alpha-Isopropylmalate. alpha-Isopropylmalate + CoA <=> Acetyl-CoA + 3-Methyl-2-oxobutanoic acid + H2O (R01213, EC 2.3.3.13). Catalysed by 2-isopropylmalate synthase: leuA (V8L73_13960).
(2) alpha-Isopropylmalate <=> (2R,3S)-3-Isopropylmalate. alpha-Isopropylmalate <=> 2-Isopropylmaleate + H2O (R03968, EC 4.2.1.33). Catalysed by 3-isopropylmalate/(R)-2-methylmalate dehydratase large subunit: leuC (V8L73_13970), leuC (V8L73_18130); 3-isopropylmalate/(R)-2-methylmalate dehydratase small subunit: leuD (V8L73_13975), leuD (V8L73_18135). Then: (2R,3S)-3-Isopropylmalate <=> 2-Isopropylmaleate + H2O (R04001, EC 4.2.1.33). Catalysed by 3-isopropylmalate/(R)-2-methylmalate dehydratase large subunit: leuC; 3-isopropylmalate/(R)-2-methylmalate dehydratase small subunit: leuD.
(3) (2R,3S)-3-Isopropylmalate => 4-Methyl-2-oxopentanoate. (2R,3S)-3-Isopropylmalate + NAD+ <=> (2S)-2-Isopropyl-3-oxosuccinate + NADH + H+ (R04426, EC 1.1.1.85). Catalysed by 3-isopropylmalate dehydrogenase: leuB (V8L73_13965). Then: 4-Methyl-2-oxopentanoate + CO2 <=> (2S)-2-Isopropyl-3-oxosuccinate (R01652). Non-enzymatic.

[Reaction sequence 11]
(1) D-Glucose 1-phosphate <=> dTDP-glucose. dTTP + D-Glucose 1-phosphate <=> Diphosphate + dTDP-glucose (R02328, EC 2.7.7.24). Catalysed by glucose-1-phosphate thymidylyltransferase: rfbA (V8L73_18990).
(2) dTDP-glucose <=> dTDP-4-oxo-6-deoxy-D-glucose. dTDP-glucose <=> dTDP-4-oxo-6-deoxy-D-glucose + H2O (R06513, EC 4.2.1.46). Catalysed by dTDP-glucose 4,6-dehydratase: rffG (V8L73_18995).
(3) dTDP-4-oxo-6-deoxy-D-glucose <=> dTDP-4-dehydro-beta-L-rhamnose (R06514, EC 5.1.3.13). Catalysed by dTDP-4-dehydrorhamnose 3,5-epimerase: rfbC (V8L73_05325).
(4) dTDP-4-dehydro-beta-L-rhamnose <=> dTDP-L-rhamnose. dTDP-L-rhamnose + NADP+ <=> dTDP-4-dehydro-beta-L-rhamnose + NADPH + H+ (R02777, EC 1.1.1.133). Catalysed by dTDP-4-dehydrorhamnose reductase: rfbD (V8L73_05320).

[Reaction sequence 12 (genes listed for only part of it)]
(1) Chorismate <=> Prephenate (R01715, EC 5.4.99.5). Catalysed by chorismate mutase / prephenate dehydratase: pheA (V8L73_04965); chorismate mutase / prephenate dehydrogenase: tyrA (V8L73_04810).
(2) Prephenate <=> Phenylpyruvate. Prephenate <=> Phenylpyruvate + H2O + CO2 (R01373, EC 4.2.1.51). Catalysed by chorismate mutase / prephenate dehydratase: pheA.
(3) Phenylpyruvate <=> L-Phenylalanine. Reaction R00694.

[Reaction sequence 13 (genes listed for only part of it)]
(1) D-Glyceraldehyde 3-phosphate + Pyruvate <=> 1-Deoxy-D-xylulose 5-phosphate. Pyruvate + D-Glyceraldehyde 3-phosphate <=> 1-Deoxy-D-xylulose 5-phosphate + CO2 (R05636, EC 2.2.1.7). Catalysed by 1-deoxy-D-xylulose-5-phosphate synthase: dxs (V8L73_12755).
(2) 1-Deoxy-D-xylulose 5-phosphate <=> 2-C-Methyl-D-erythritol 4-phosphate. 2-C-Methyl-D-erythritol 4-phosphate + NADP+ <=> 1-Deoxy-D-xylulose 5-phosphate + NADPH + H+ (R05688, EC 1.1.1.267). Catalysed by 1-deoxy-D-xylulose-5-phosphate reductoisomerase: ispC (V8L73_03820).
(3) 2-C-Methyl-D-erythritol 4-phosphate <=> 4-(Cytidine 5'-diphospho)-2-C-methyl-D-erythritol. 2-C-Methyl-D-erythritol 4-phosphate + CTP <=> 4-(Cytidine 5'-diphospho)-2-C-methyl-D-erythritol + Diphosphate (R05633, EC 2.7.7.60). Catalysed by 2-C-methyl-D-erythritol 4-phosphate cytidylyltransferase: ispD (V8L73_05810).
(4) 4-(Cytidine 5'-diphospho)-2-C-methyl-D-erythritol <=> 2-Phospho-4-(cytidine 5'-diphospho)-2-C-methyl-D-erythritol. 4-(Cytidine 5'-diphospho)-2-C-methyl-D-erythritol + ATP <=> 2-Phospho-4-(cytidine 5'-diphospho)-2-C-methyl-D-erythritol + ADP (R05634, EC 2.7.1.148). Catalysed by 4-diphosphocytidyl-2-C-methyl-D-erythritol kinase: ispE (V8L73_08385).
(5) 2-Phospho-4-(cytidine 5'-diphospho)-2-C-methyl-D-erythritol <=> 2-C-Methyl-D-erythritol 2,4-cyclodiphosphate. 2-Phospho-4-(cytidine 5'-diphospho)-2-C-methyl-D-erythritol <=> 2-C-Methyl-D-erythritol 2,4-cyclodiphosphate + CMP (R05637, EC 4.6.1.12). Catalysed by 2-C-methyl-D-erythritol 2,4-cyclodiphosphate synthase: ispF (V8L73_05815).
(6) 2-C-Methyl-D-erythritol 2,4-cyclodiphosphate <=> 1-Hydroxy-2-methyl-2-butenyl 4-diphosphate. 2-C-Methyl-D-erythritol 2,4-cyclodiphosphate + 2 Reduced ferredoxin <=> 1-Hydroxy-2-methyl-2-butenyl 4-diphosphate + H2O + 2 Oxidized ferredoxin (R08689, EC 1.17.7.1). Catalysed by (E)-4-hydroxy-3-methylbut-2-enyl-diphosphate synthase: ispG (V8L73_04655). Alternatively: 1-Hydroxy-2-methyl-2-butenyl 4-diphosphate + H2O + Oxidized flavodoxin <=> 2-C-Methyl-D-erythritol 2,4-cyclodiphosphate + Reduced flavodoxin (R10859, EC 1.17.7.3). Catalysed by (E)-4-hydroxy-3-methylbut-2-enyl-diphosphate synthase: ispG.
(7) 1-Hydroxy-2-methyl-2-butenyl 4-diphosphate <=> Isopentenyl diphosphate. 1-Hydroxy-2-methyl-2-butenyl 4-diphosphate + 2 Reduced ferredoxin + 2 H+ <=> Isopentenyl diphosphate + 2 Oxidized ferredoxin + H2O (R05884, EC 1.17.7.4). Catalysed by 4-hydroxy-3-methylbut-2-en-1-yl diphosphate reductase: ispH (V8L73_14100).
(8) Isopentenyl diphosphate <=> Dimethylallyl diphosphate. Reaction R01123.

[Reaction sequence 14 (genes listed for only part of it)]
(1) L-Aspartate <=> 4-Phospho-L-aspartate. ATP + L-Aspartate <=> ADP + 4-Phospho-L-aspartate (R00480, EC 2.7.2.4). Catalysed by aspartate kinase: lysC (V8L73_02495); bifunctional aspartokinase / homoserine dehydrogenase 1: thrA (V8L73_14215).
(2) 4-Phospho-L-aspartate <=> L-Aspartate 4-semialdehyde. L-Aspartate 4-semialdehyde + Orthophosphate + NADP+ <=> 4-Phospho-L-aspartate + NADPH + H+ (R02291, EC 1.2.1.11). Catalysed by aspartate-semialdehyde dehydrogenase: asd (V8L73_01590).
(3) L-Aspartate 4-semialdehyde <=> (2S,4S)-4-Hydroxy-2,3,4,5-tetrahydrodipicolinate. L-Aspartate 4-semialdehyde + Pyruvate <=> (2S,4S)-4-Hydroxy-2,3,4,5-tetrahydrodipicolinate + H2O (R10147, EC 4.3.3.7). Catalysed by 4-hydroxy-tetrahydrodipicolinate synthase: V8L73_06790.
(4) (2S,4S)-4-Hydroxy-2,3,4,5-tetrahydrodipicolinate <=> 2,3,4,5-Tetrahydrodipicolinate. 2,3,4,5-Tetrahydrodipicolinate + NAD+ + H2O <=> (2S,4S)-4-Hydroxy-2,3,4,5-tetrahydrodipicolinate + NADH + H+ (R04198, EC 1.17.1.8). Catalysed by 4-hydroxy-tetrahydrodipicolinate reductase: dapB (V8L73_14095). Alternatively: 2,3,4,5-Tetrahydrodipicolinate + NADP+ + H2O <=> (2S,4S)-4-Hydroxy-2,3,4,5-tetrahydrodipicolinate + NADPH + H+ (R04199, EC 1.17.1.8). Catalysed by 4-hydroxy-tetrahydrodipicolinate reductase: dapB.
(5) 2,3,4,5-Tetrahydrodipicolinate <=> LL-2,6-Diaminoheptanedioate. Reaction R07613.
(6) LL-2,6-Diaminoheptanedioate <=> meso-2,6-Diaminoheptanedioate (R02735, EC 5.1.1.7). Catalysed by diaminopimelate epimerase: dapF (V8L73_18885).
(7) meso-2,6-Diaminoheptanedioate <=> L-Lysine. meso-2,6-Diaminoheptanedioate <=> L-Lysine + CO2 (R00451, EC 4.1.1.20). Catalysed by diaminopimelate decarboxylase: lysA (V8L73_18890).

[Reaction sequence 15 (genes listed for only part of it)]
(1) L-Aspartate <=> 4-Phospho-L-aspartate. Reaction R00480 (lysC, thrA), as in step 1 of reaction sequence 14.
(2) 4-Phospho-L-aspartate <=> L-Aspartate 4-semialdehyde. Reaction R02291 (asd), as in step 2 of reaction sequence 14.
(3) L-Aspartate 4-semialdehyde <=> L-Homoserine. L-Homoserine + NAD+ <=> L-Aspartate 4-semialdehyde + NADH + H+ (R01773, EC 1.1.1.3). Catalysed by bifunctional aspartokinase / homoserine dehydrogenase 1: thrA. Alternatively: L-Homoserine + NADP+ <=> L-Aspartate 4-semialdehyde + NADPH + H+ (R01775, EC 1.1.1.3). Catalysed by bifunctional aspartokinase / homoserine dehydrogenase 1: thrA.
(4) L-Homoserine <=> O-Phospho-L-homoserine. ATP + L-Homoserine <=> ADP + O-Phospho-L-homoserine (R01771, EC 2.7.1.39). Catalysed by homoserine kinase: thrB (V8L73_14210).
(5) O-Phospho-L-homoserine <=> L-Threonine. Reaction R01466.

[Reaction sequence 16 (genes listed for only part of it)]
(1) Ammonia <=> L-Glutamine. ATP + L-Glutamate + Ammonia <=> ADP + Orthophosphate + L-Glutamine (R00253, EC 6.3.1.2). Catalysed by glutamine synthetase: glnA (V8L73_00375).
(2) L-Glutamine <=> Carbamoyl phosphate. 2 ATP + L-Glutamine + HCO3- + H2O <=> 2 ADP + Orthophosphate + L-Glutamate + Carbamoyl phosphate (R00575, EC 6.3.5.5). Catalysed by carbamoyl-phosphate synthase large subunit: carB (V8L73_14085); carbamoyl-phosphate synthase small subunit: carA (V8L73_14090).
(3) Carbamoyl phosphate <=> L-Citrulline. Carbamoyl phosphate + L-Ornithine <=> Orthophosphate + L-Citrulline (R01398, EC 2.1.3.3). Catalysed by ornithine carbamoyltransferase: argF (V8L73_04390).
(4) L-Citrulline <=> N-(L-Arginino)succinate. ATP + L-Citrulline + L-Aspartate <=> AMP + Diphosphate + N-(L-Arginino)succinate (R01954, EC 6.3.4.5). Catalysed by argininosuccinate synthase: argG (V8L73_18045).
(5) N-(L-Arginino)succinate <=> L-Arginine. N-(L-Arginino)succinate <=> Fumarate + L-Arginine (R01086, EC 4.3.2.1). Catalysed by argininosuccinate lyase: argH (V8L73_01120).
(6) L-Arginine <=> CO2 + Ammonia. Reaction R13308.

[Reaction sequence 17 (genes listed for only part of it)]
(1) D-Glucose 1-phosphate <=> ADP-glucose. ATP + D-Glucose 1-phosphate <=> Diphosphate + ADP-glucose (R00948, EC 2.7.7.27). Catalysed by glucose-1-phosphate adenylyltransferase: glgC (V8L73_11245).
(2) ADP-glucose <=> Amylose. ADP-glucose + Amylose <=> ADP + Amylose (R02421, EC 2.4.1.21). Catalysed by starch synthase: glgA (V8L73_11250).
(3) Amylose <=> Starch (R02110, EC 2.4.1.18). Catalysed by 1,4-alpha-glucan branching enzyme: glgB (V8L73_11235).
(4) Starch <=> Maltodextrin. Reaction R11261.
(5) Maltodextrin <=> 1-alpha-D-[(1->4)-alpha-D-Glucosyl](n-1)-alpha-D-glucopyranoside. Reaction R01824.
(6) 1-alpha-D-[(1->4)-alpha-D-Glucosyl](n-1)-alpha-D-glucopyranoside <=> alpha,alpha-Trehalose. Reaction R11256.

[Reaction sequence 18 (genes listed for only part of it)]
(1) Dimethylallyl diphosphate + Isopentenyl diphosphate <=> Geranyl diphosphate. Dimethylallyl diphosphate + Isopentenyl diphosphate <=> Diphosphate + Geranyl diphosphate (R01658, EC 2.5.1.1). Catalysed by farnesyl diphosphate synthase: ispA (V8L73_12750).
(2) Geranyl diphosphate + Isopentenyl diphosphate <=> trans,trans-Farnesyl diphosphate. Geranyl diphosphate + Isopentenyl diphosphate <=> Diphosphate + trans,trans-Farnesyl diphosphate (R02003, EC 2.5.1.10). Catalysed by farnesyl diphosphate synthase: ispA.
(3) trans,trans-Farnesyl diphosphate + Isopentenyl diphosphate <=> Geranylgeranyl diphosphate. Reaction R02061.

[Further reactions]
  Acetyl-CoA <=> Acetoacetyl-CoA. 2 Acetyl-CoA <=> CoA + Acetoacetyl-CoA (R00238, EC 2.3.1.9). Catalysed by acetyl-CoA C-acetyltransferase: V8L73_16860.
  Glyoxylate + L-Glutamate <=> 2-Oxoglutarate + Glycine. Glycine + 2-Oxoglutarate <=> Glyoxylate + L-Glutamate (R00372, EC 2.6.1.-). Catalysed by 2-aminoadipate transaminase: V8L73_09515.
  Glycine <=> L-Serine. 5,10-Methylenetetrahydrofolate + Glycine + H2O <=> Tetrahydrofolate + L-Serine (R00945, EC 2.1.2.1). Catalysed by glycine hydroxymethyltransferase: glyA (V8L73_04515).
  Hydroxypyruvate <=> D-Glycerate. D-Glycerate + NAD+ <=> Hydroxypyruvate + NADH + H+ (R01388, EC 1.1.1.81). Catalysed by glyoxylate/hydroxypyruvate/2-ketogluconate reductase: ghrB (V8L73_00050).
  Hydroxypyruvate <=> D-Glycerate. D-Glycerate + NADP+ <=> Hydroxypyruvate + NADPH + H+ (R01392, EC 1.1.1.79, 1.1.1.81). Catalysed by glyoxylate/hydroxypyruvate/2-ketogluconate reductase: ghrB.

The pathway described above: Biosynthesis of secondary metabolites - Leminorella grimontii
KEGG pathway lgb01110
Class: Pathway map
